One subsystem of Eubacterium_5 (cgj-tang/MAMBO_MCMC_run), a genome-scale metabolic model of an organism or community that the file does not name: 13 reactions and 5 genes.
The model file names no subsystems; reactions are grouped by the subsystem or pathway that their identifiers have in BiGG, VMH, KEGG or MetaCyc, so a group may be only a fragment of its pathway.

reaction | equation | compartment | EC | gene rule | PMID
(S)-3-Hydroxyisobutyryl-CoA hydro-lyase | H2O + Methacrylyl-CoA <-> (S)-3-Hydroxyisobutyryl-CoA | cytosol_0 | 4.2.1.17 | kb|g.1781.peg.2 | -
(2S,3S)-3-hydroxy-2-methylbutanoyl-CoA:NAD+ oxidoreductase | NAD + 2-methyl-3-hydroxy-butyryl-CoA <-> NADH + H+ + 2-Methylacetoacetyl-CoA | cytosol_0 | 1.1.1.178, 1.1.1.35 | (kb|g.1781.peg.317) and (kb|g.1781.peg.317) | -
3-methylbutanoyl-CoA:enzyme N6-(dihydrolipoyl)lysine | Dihydrolipoamide + Isovaleryl-CoA <-> CoA + S-(3-Methylbutanoyl)-dihydrolipoamide-E | cytosol_0 | 2.3.1.168 | kb|g.1781.peg.485 | -
rxn07433 | Lipoamide + 3-Methyl-1-hydroxybutyl-TPP <-> TPP + S-(3-Methylbutanoyl)-dihydrolipoamide-E | cytosol_0 | 1.2.4.4 | (kb|g.1781.peg.772) and (kb|g.1781.peg.772) | -
rxn07430 | TPP + H+ + 3-Methyl-2-oxobutanoate -> CO2 + 2-Methyl-1-hydroxypropyl-TPP | cytosol_0 | 1.2.4.4 | (kb|g.1781.peg.772) and (kb|g.1781.peg.772) | -
rxn07431 | Lipoamide + 2-Methyl-1-hydroxypropyl-TPP <-> TPP + S-(2-Methylpropionyl)-dihydrolipoamide | cytosol_0 | 1.2.4.4 | (kb|g.1781.peg.772) and (kb|g.1781.peg.772) | -
rxn07435 | Lipoamide + 2-Methyl-1-hydroxybutyl-TPP <-> TPP + S-(2-Methylbutanoyl)-dihydrolipoamide-E | cytosol_0 | 1.2.4.4 | (kb|g.1781.peg.772) and (kb|g.1781.peg.772) | -
rxn07434 | TPP + H+ + 3MOP -> CO2 + 2-Methyl-1-hydroxybutyl-TPP | cytosol_0 | 1.2.4.4 | (kb|g.1781.peg.772) and (kb|g.1781.peg.772) | -
rxn07432 | TPP + H+ + 4MOP -> CO2 + 3-Methyl-1-hydroxybutyl-TPP | cytosol_0 | 1.2.4.4 | (kb|g.1781.peg.772) and (kb|g.1781.peg.772) | -
(S)-2-methylbutanoyl-CoA:enzyme N6-(dihydrolipoyl)lysine | Dihydrolipoamide + 2-Methylbutyryl-CoA <-> CoA + S-(2-Methylbutanoyl)-dihydrolipoamide-E | cytosol_0 | 2.3.1.168 | kb|g.1781.peg.485 | -
2-methylpropanoyl-CoA:enzyme N6-(dihydrolipoyl)lysine | Dihydrolipoamide + Isobutyryl-CoA <-> CoA + S-(2-Methylpropionyl)-dihydrolipoamide | cytosol_0 | 2.3.1.168 | kb|g.1781.peg.485 | -
3-Methylcrotonoyl-CoA:carbon-dioxide ligase (ADP-forming) | ATP + H2CO3 + Dimethylacryloyl-CoA <-> ADP + Phosphate + H+ + 3-Methylglutaconyl-CoA | cytosol_0 | 6.4.1.4 | (kb|g.1781.peg.451) and unknown gene | -
(2S,3S)-3-Hydroxy-2-methylbutanoyl-CoA hydro-liase | 2-methyl-3-hydroxy-butyryl-CoA <-> H2O + Tiglyl-CoA | cytosol_0 | 4.2.1.17 | (kb|g.1781.peg.2) or (kb|g.1781.peg.317) | -

Genes: kb|g.1781.peg.2, kb|g.1781.peg.317, kb|g.1781.peg.772, kb|g.1781.peg.485, kb|g.1781.peg.451

Subsystem: Valine, leucine and isoleucine degradation